Pentose phosphate pathway in Bifidobacterium thermophilum RBL67
Subsystem of Path2Models BMID000000142219, a genome-scale metabolic model of Bifidobacterium thermophilum RBL67. It holds 13 reactions and 12 genes.
The model assigns no subsystems; reactions are grouped by the KEGG pathway of their KEGG reaction, so a group may be only a fragment of its pathway. Arrows are two-way because the pipeline did not curate directions.

- D-fructofuranose 1,6-bisphosphate(4-) ⇌ D-glyceraldehyde 3-phosphate + glycerone phosphate in the intracellular. D-fructose-1,6-bisphosphate D-glyceraldehyde-3-phosphate-lyase (glycerone-phosphate-forming) (EC 4.1.2.13), encoded by D805_0098.
- sedoheptulose 7-phosphate(2-) + D-glyceraldehyde 3-phosphate ⇌ D-xylulose 5-phosphate(2-) + D-ribose 5-phosphate in the intracellular. Sedoheptulose-7-phosphate:D-glyceraldehyde-3-phosphate glycolaldehyde transferase (EC 2.2.1.1), encoded by D805_1069.
- H(+) + AMP + 5-phosphoribosyl diphosphate ⇌ ATP + D-ribose 5-phosphate in the intracellular. ATP:D-ribose-5-phosphate diphosphotransferase (EC 2.7.6.1), encoded by D805_0231 or D805_1736.
- D-ribulose 5-phosphate(2-) ⇌ D-ribose 5-phosphate in the intracellular. D-ribose-5-phosphate aldose-ketose-isomerase (EC 5.3.1.20, 5.3.1.6), encoded by D805_1411.
- alpha-D-ribose 1-phosphate(2-) ⇌ D-ribose 5-phosphate in the intracellular. D-Ribose 1,5-phosphomutase (EC 5.4.2.2, 5.4.2.7), encoded by D805_1385.
- D-xylulose 5-phosphate(2-) ⇌ D-ribulose 5-phosphate(2-) in the intracellular. D-Ribulose-5-phosphate 3-epimerase (EC 5.1.3.1), encoded by D805_1024.
- CO(2) + D-ribulose 5-phosphate(2-) + NADPH ⇌ 6-phosphonatooxy-D-gluconate + NADP(+) in the intracellular. 6-phospho-D-gluconate:NADP+ 2-oxidoreductase (decarboxylating) (EC 1.1.1.-, 1.1.1.44), encoded by D805_0181.
- H2O + 6-O-phosphono-D-glucono-1,5-lactone ⇌ H(+) + 6-phosphonatooxy-D-gluconate in the intracellular. 6-Phospho-D-glucono-1,5-lactone lactonohydrolase (EC 3.1.1.31), encoded by D805_0182.
- H(+) + 6-O-phosphono-D-glucono-1,5-lactone + NADPH ⇌ NADP(+) + beta-D-glucose 6-phosphate(2-) in the intracellular. D-glucose-6-phosphate:NADP+ 1-oxidoreductase (EC 1.1.1.49), encoded by D805_0185.
- alpha-D-glucose 6-phosphate(2-) ⇌ beta-D-glucose 6-phosphate(2-) in the intracellular. alpha-D-Glucose 6-phosphate ketol-isomerase (EC 5.1.3.15, 5.3.1.9), encoded by D805_0324.
- D-xylulose 5-phosphate(2-) + D-erythrose 4-phosphate(2-) ⇌ D-glyceraldehyde 3-phosphate + beta-D-fructofuranose 6-phosphate(2-) in the intracellular. D-Fructose 6-phosphate:D-glyceraldehyde-3-phosphate glycolaldehyde transferase (EC 2.2.1.1), encoded by D805_1069.
- D-erythrose 4-phosphate(2-) + beta-D-fructofuranose 6-phosphate(2-) ⇌ sedoheptulose 7-phosphate(2-) + D-glyceraldehyde 3-phosphate in the intracellular. sedoheptulose-7-phosphate:D-glyceraldehyde-3-phosphate glyceronetransferase (EC 2.2.1.2), encoded by D805_1070.
- beta-D-fructofuranose 6-phosphate(2-) ⇌ alpha-D-glucose 6-phosphate(2-) in the intracellular. alpha-D-Glucose 6-phosphate ketol-isomerase (EC 5.3.1.9), encoded by D805_0324.

Genes: D805_0098, D805_0324, D805_0231, D805_1736, D805_1069, D805_1411, D805_1024, D805_0181, D805_0182, D805_0185, D805_1070, D805_1385